Cardiolipin Biosynthesis CL(12:0/12:0/i-12:0/16:0) (SMP0189251)

Organism: Homo sapiens
Category: Metabolite Pathway / Metabolic

Description
Cardiolipin (CL) is an important component of the inner mitochondrial membrane where it constitutes about 20% of the total lipid composition. It is essential for the optimal function of numerous enzymes that are involved in mitochondrial energy metabolism (Wikipedia). Cardiolipin biosynthesis occurs mainly in the mitochondria, but there also exists an alternative synthesis route for CDP-diacylglycerol that takes place in the endoplasmic reticulum. This second route may supplement this pathway. All membrane-localized enzymes are coloured dark green in the image. First, dihydroxyacetone phosphate (or glycerone phosphate) from glycolysis is used by the cytosolic enzyme glycerol-3-phosphate dehydrogenase [NAD(+)] to synthesize sn-glycerol 3-phosphate. Second, the mitochondrial outer membrane enzyme glycerol-3-phosphate acyltransferase esterifies an acyl-group to the sn-1 position of sn-glycerol 3-phosphate to form 1-acyl-sn-glycerol 3-phosphate (lysophosphatidic acid or LPA). Third, the enzyme 1-acyl-sn-glycerol-3-phosphate acyltransferase converts LPA into phosphatidic acid (PA or 1,2-diacyl-sn-glycerol 3-phosphate) by esterifying an acyl-group to the sn-2 position of the glycerol backbone. PA is then transferred to the inner mitochondrial membrane to continue cardiolipin synthesis. Fourth, magnesium-dependent phosphatidate cytidylyltransferase catalyzes the conversion of PA into CDP-diacylglycerol. Fifth, CDP-diacylglycerol--glycerol-3-phosphate 3-phosphatidyltransferase synthesizes phosphatidylglycerophosphate (PGP). Sixth, phosphatidylglycerophosphatase and protein-tyrosine phosphatase dephosphorylates PGP to form phosphatidylglycerol (PG). Last, cardiolipin synthase catalyzes the synthesis of cardiolipin by transferring a phosphatidyl group from a second CDP-diacylglycerol to PG. It requires a divalent metal cation cofactor.

Reactions among these elements
1. Dihydroxyacetone phosphate + NADH => Glycerol 3-phosphate + NAD; enzyme: Glycerol-3-phosphate dehydrogenase [NAD(+)], cytoplasmic (GPD1)
2. Lauroyl-CoA + Glycerol 3-phosphate => Coenzyme A + LysoPA(12:0/0:0); enzyme: Glycerol-3-phosphate acyltransferase (GPAM), glycerol-3-phosphate acyltransferase
3. LysoPA(12:0/0:0) + Lauroyl-CoA => Coenzyme A + PA(12:0/12:0); enzyme: 1-Acyl-sn-glycerol-3-phosphate acyltransferase epsilon

Proteins
Glycerol-3-phosphate dehydrogenase [NAD(+)], cytoplasmic (GPD1, P21695); 1-Acyl-sn-glycerol-3-phosphate acyltransferase epsilon (AGPAT5, Q9NUQ2); Phosphatidate cytidylyltransferase 2 (CDS2, O95674); CDP-diacylglycerol--glycerol-3-phosphate 3-phosphatidyltransferase, mitochondrial (PGS1, Q32NB8); Phosphatidylglycerophosphatase and protein-tyrosine phosphatase 1 (PTPMT1, Q8WUK0); Cardiolipin synthase (CRLS1, Q9UJA2); Glycerol-3-phosphate acyltransferase

Genes in the diagram
GPAM

Metabolites
CDP-DG(12:0/12:0); Coenzyme A; Cytidine monophosphate; Cytidine triphosphate; Dihydroxyacetone phosphate; Glycerol 3-phosphate; Hydrogen Ion; Lauroyl-CoA; LysoPA(12:0/0:0); NAD; NADH; PA(12:0/12:0); PG(16:0/16:0); PGP(12:0/12:0); Phosphate; Pyrophosphate; Water

References
PMID 16678169, PMID 21173190, PMID 22409430, PMID 18238778, PMID 16460752, PMID 24549054, PMID 7772607, PMID 14702039, PMID 17974005